AGORA2 Escherichia albertii KF1: Glyoxylate and dicarboxylate metabolism
Organism: Escherichia albertii KF1
21 reactions and 27 genes.

1. Formate Dehydrogenase (FDH), EC 1.2.1.2
   Formate + Nicotinamide adenine dinucleotide → Carbon dioxide + Nicotinamide adenine dinucleotide - reduced  (cytosol)
   Genes: g.214925.CDS.543 or (g.214925.CDS.731 or g.214925.CDS.384) or (g.214925.CDS.2482 or g.214925.CDS.2438) or g.214925.CDS.2736 or (g.214925.CDS.611 or g.214925.CDS.2109) or g.214925.CDS.2158
   Rhea 15988; KEGG R00519; MetaNetX MNXR99475

2. Glyoxylate synthase, reversible (GLXS), EC 2.3.3.9
   Coenzyme A + proton + L-malate ⇌ Acetyl-CoA + glyoxylate + Water  (cytosol)
   Genes: g.214925.CDS.2402 or g.214925.CDS.3034
   MetaNetX MNXR3388

3. glyoxalate carboligase (GLXCL), EC 4.1.1.47
   2 glyoxylate + proton → 2-Hydroxy-3-oxopropanoate + Carbon dioxide  (cytosol)
   Genes: g.214925.CDS.1077
   MetaNetX MNXR2736

4. hydroxypyruvate isomerase (HPYRI), EC 5.3.1.22
   3-hydroxypyruvate ⇌ 2-Hydroxy-3-oxopropanoate  (cytosol)
   Genes: g.214925.CDS.1601 or g.214925.CDS.3420
   MetaNetX MNXR3014

5. tartronate semialdehyde reductase irreversible (TRSAR)
   2-Hydroxy-3-oxopropanoate + proton + Nicotinamide adenine dinucleotide - reduced → D-glycerate + Nicotinamide adenine dinucleotide  (cytosol)
   Genes: (g.214925.CDS.1220 or g.214925.CDS.3707) or (g.214925.CDS.1220 or g.214925.CDS.3707)

6. Glycerate Kinase (GLYCK2), EC 2.7.1.165, 2.7.1.31
   ATP + D-glycerate → D-Glycerate 2-phosphate + ADP + proton  (cytosol)
   Genes: g.214925.CDS.3170 or g.214925.CDS.4127
   KEGG R08572; MetaNetX MNXR100329

7. tartronate semialdehyde reductase, NADP (TRSARry), EC 1.1.1.60
   2-Hydroxy-3-oxopropanoate + proton + Nicotinamide adenine dinucleotide phosphate - reduced ⇌ D-glycerate + Nicotinamide adenine dinucleotide phosphate  (cytosol)
   Genes: (g.214925.CDS.1220 or g.214925.CDS.3707) or (g.214925.CDS.3707 or g.214925.CDS.1220)
   MetaNetX MNXR6034

8. Glycolate dehydrogenase (NAD) (GLYCLTDx), EC 1.1.1.26
   glyoxylate + proton + Nicotinamide adenine dinucleotide - reduced → glycolate + Nicotinamide adenine dinucleotide  (cytosol)
   Genes: (g.214925.CDS.739 and g.214925.CDS.739) or g.214925.CDS.739
   MetaNetX MNXR2759

9. Glycolate oxidase (GLYCTO1), EC 1.1.3.15
   glycolate + O2 → glyoxylate + Hydrogen peroxide  (cytosol)
   Genes: unknown gene and g.214925.CDS.3804
   Rhea 25314; KEGG R00475; MetaNetX MNXR100338

10. Glycolate Dehydrogenase (NADP) (GLYCLTDy), EC 1.1.1.79
   glyoxylate + proton + Nicotinamide adenine dinucleotide phosphate - reduced → glycolate + Nicotinamide adenine dinucleotide phosphate  (cytosol)
   Genes: g.214925.CDS.739 and g.214925.CDS.739
   Rhea 10995; KEGG R00465; MetaNetX MNXR100332

11. Glycolate oxidase (GLYCTO2), EC 1.1.3.15
   glycolate + Ubiquinone-8 → glyoxylate + Ubiquinol-8  (cytosol)
   Genes: g.214925.CDS.3165 and g.214925.CDS.3804 and g.214925.CDS.3647
   MetaNetX MNXR55600

12. Glycolate oxidase (GLYCTO3), EC 1.1.3.15
   glycolate + Menaquinone 8 → glyoxylate + Menaquinol 8  (cytosol)
   Genes: g.214925.CDS.3647 and g.214925.CDS.3165 and g.214925.CDS.3804
   MetaNetX MNXR69173

13. Glycolate oxidase (GLYCTO4), EC 1.1.3.15
   2-Demethylmenaquinone 8 + glycolate → 2-Demethylmenaquinol 8 + glyoxylate  (cytosol)
   Genes: g.214925.CDS.3647 and g.214925.CDS.3165 and g.214925.CDS.3804
   MetaNetX MNXR69174

14. Ketohexokinase (D-Xylulose) (KHK2), EC 2.7.1.5
   ATP + D-xylulose → ADP + proton + D-Xylulose 1-phosphate  (cytosol)
   KEGG R01902; MetaNetX MNXR100937

15. D-Fructose 1-Phosphate D-Glyceraldehyde-3-Phosphate-Lyase (FBA4), EC 4.1.2.19
   D-Xylulose 1-phosphate ⇌ Dihydroxyacetone phosphate + glycolaldehyde  (cytosol)
   KEGG R01785; MetaNetX MNXR99462

16. lacaldehyde reductase (S-propane-1,2-diol forming) (LCARS), EC 1.1.1.77
   proton + (S)-lactaldehyde + Nicotinamide adenine dinucleotide - reduced ⇌ (S)-propane-1,2-diol + Nicotinamide adenine dinucleotide  (cytosol)
   Genes: g.214925.CDS.3637 or g.214925.CDS.3637
   Rhea 15936; KEGG R02258; MetaNetX MNXR95714

17. Phosphoglycolate Phosphatase (PGLYCP), EC 3.1.3.18
   2-phosphonatoglycolate(3-) + Water → glycolate + hydrogenphosphate  (cytosol)
   Genes: g.214925.CDS.2707
   MetaNetX MNXR4193

18. (R,R)-tartrate carboxy-lyase (D-glycerate-forming), irreversible (TARCGLYLi)
   proton + L-tartrate → Carbon dioxide + D-glycerate  (cytosol)
   Genes: g.214925.CDS.4006 and g.214925.CDS.4006

19. L(+)-tartrate dehydratase (TARTD), EC 4.2.1.32
   L-tartrate → Water + Oxaloacetate  (cytosol)
   Genes: g.214925.CDS.3064 or g.214925.CDS.3234
   MetaNetX MNXR8544

20. tartrate dehydrogenase (TARTRDH), EC 1.1.1.93
   Nicotinamide adenine dinucleotide + L-tartrate ⇌ proton + Nicotinamide adenine dinucleotide - reduced + Oxaloglycolate  (cytosol)
   Genes: (g.214925.CDS.4006 and g.214925.CDS.4006) or g.214925.CDS.4006
   MetaNetX MNXR93883

21. meso-Tartaric acid:NAD+ oxidoreductase (TARTRDH2), EC 1.1.1.93
   Nicotinamide adenine dinucleotide + meso-Tartrate ⇌ proton + Nicotinamide adenine dinucleotide - reduced + Oxaloglycolate  (cytosol)
   Genes: (g.214925.CDS.4006 and g.214925.CDS.4006) or g.214925.CDS.4006
   MetaNetX MNXR7120